# Phospholipid Biosynthesis CL(19:0cycw7/16:0/14:0/19:0cycw7) (SMP0001338, PW001322)

Organism: Escherichia coli
Category: Metabolite Pathway / Metabolic

## Reactions and transport
1. Dihydroxyacetone phosphate + Hydrogen Ion + NADPH => NADP + Glycerol 3-phosphate; enzyme: glycerol-3-phosphate dehydrogenase (aerobic) (gpsA); EC 1.1.1.94
2. Acyl carrier protein (acpP) + Glycerol 3-phosphate => Acyl carrier protein (acpP) + LPA(18:1(9Z)/0:0); enzyme: Glycerol-3-phosphate acyltransferase (plsB)
3. LPA(18:1(9Z)/0:0) + Stearoyl-CoA => Coenzyme A + DG(19:1(9Z)/18:1(9Z)/0:0); enzyme: 1-acyl-sn-glycerol-3-phosphate acyltransferase (plsC)
4. Cytidine triphosphate + Hydrogen Ion + DG(19:1(9Z)/18:1(9Z)/0:0) => CDP-DG(19:1(9Z)/18:1(9Z)) + Pyrophosphate; enzyme: Phosphatidate cytidylyltransferase (cdsA)
5. CDP-DG(19:1(9Z)/18:1(9Z)) + Glycerol 3-phosphate => Cytidine monophosphate + Hydrogen Ion + PGP(18:1(9Z)/18:1(9Z)); enzyme: CDP-diacylglycerol--glycerol-3-phosphate 3-phosphatidyltransferase (pgsA)
6. CDP-DG(19:1(9Z)/18:1(9Z)) + L-Serine => Cytidine monophosphate + Hydrogen Ion + PS(19:iso/18:1(9Z)); enzyme: CDP-diacylglycerol--serine O-phosphatidyltransferase (pssA)
7. Acyl carrier protein (acpP) + LPA(18:1(9Z)/0:0) => Acyl carrier protein (acpP) + DG(19:1(9Z)/18:1(9Z)/0:0); enzyme: 1-acyl-sn-glycerol-3-phosphate acyltransferase (plsC)
8. Octadecenoyl-CoA (N-C18:1CoA) + Glycerol 3-phosphate => Coenzyme A + LPA(18:1(9Z)/0:0); enzyme: Glycerol-3-phosphate acyltransferase (plsB)
9. Hydrogen Ion + PS(14:0(3-OH)/19:0cycv8c) => PE(14:0(3-OH)/19:0cycv8c) + Carbon dioxide; enzyme: Phosphatidylserine decarboxylase proenzyme (psd)
10. PG(16:0/19:0cycw8c) + PE(14:0(3-OH)/19:0cycv8c) => Ethanolamine + CL(19:0cycv8c/16:0/14:0/19:0cycv8c); enzyme: cardiolipin synthase c (clsC); EC 2.7.8.-

## Linked pathways
glycolysis and pyruvate dehydrogenase (SMP00807)

## Proteins
1-acyl-sn-glycerol-3-phosphate acyltransferase (plsC, P26647); Glycerol-3-phosphate dehydrogenase [NAD(P)+] (gpsA, P0A6S7); CDP-diacylglycerol--serine O-phosphatidyltransferase (pssA, P23830); Acyl carrier protein (acpP, P0A6A8); Glycerol-3-phosphate acyltransferase (plsB, P0A7A7); CDP-diacylglycerol--glycerol-3-phosphate 3-phosphatidyltransferase (pgsA, P0ABF8); cardiolipin synthase c (clsC, P75919); Phosphatidate cytidylyltransferase (cdsA, P0ABG1); Phosphatidylserine decarboxylase proenzyme (psd, P0A8K1)

## Metabolites
CDP-DG(19:1(9Z)/18:1(9Z)); CL(19:0cycv8c/16:0/14:0/19:0cycv8c); Carbon dioxide; Coenzyme A; Cytidine monophosphate; Cytidine triphosphate; DG(19:1(9Z)/18:1(9Z)/0:0); Dihydroxyacetone phosphate; Ethanolamine; Glycerol 3-phosphate; Hydrogen Ion; L-Serine; LPA(18:1(9Z)/0:0); NADP; NADPH; Octadecenoyl-CoA (N-C18:1CoA); PE(14:0(3-OH)/19:0cycv8c); PG(16:0/19:0cycw8c); PGP(18:1(9Z)/18:1(9Z)); PS(14:0(3-OH)/19:0cycv8c); PS(19:iso/18:1(9Z)); Pyrophosphate; Stearoyl-CoA

## Description
Phospholipids are membrane components in E. coli. The major phospholipids of E. coli are phosphatidylethanolamine, phosphatidylglycerol, and cardiolipin. All phospholipids contain sn-glycerol-3-phosphate esterified with fatty acids at the sn-1 and sn-2 positions. The reaction starts from a glycerone phosphate (dihydroxyacetone phosphate) produced in glycolysis. The glycerone phosphate is transformed into an sn-glycerol 3-phosphate (glycerol 3 phosphate) by NADPH-driven glycerol-3-phosphate dehydrogenase. sn-Glycerol 3-phosphate is transformed to a 1-acyl-sn-glycerol 3-phosphate (lysophosphatidic acid). This can be achieved by an sn-glycerol-3-phosphate acyltransferase that interacts either with a long-chain acyl-CoA or with an acyl-[acp]. The 1-acyl-sn-glycerol 3-phosphate is transformed into a 1,2-diacyl-sn-glycerol 3-phosphate (phosphatidic acid) through a 1-acylglycerol-3-phosphate O-acyltransferase. This compound is then converted into a CPD-diacylglycerol through a CTP phosphatidate cytididyltransferase. CPD-diacylglycerol can be transformed either into an L-1-phosphatidylserine or an L-1-phosphatidylglycerol-phosphate through a phosphatidylserine synthase or a phosphatidylglycerophosphate synthase, respectively. The L-1-phosphatidylserine transforms into L-1-phosphatidylethanolamine through a phosphatidylserine decarboxylase. On the other hand, L-1-phosphatidylglycerol-phosphate gets transformed into an L-1-phosphatidyl-glycerol through a phosphatidylglycerophosphatase. These 2 products combine to produce a cardiolipin and an ethanolamine. The L-1 phosphatidyl-glycerol can also interact with cardiolipin synthase resulting in a glycerol and a cardiolipin.

## References
PMID 26443744, PMID 8041620, PMID 9278503, PMID 16738553, PMID 10074094, PMID 6251087, PMID 6997313, PMID 1557036, PMID 2995358, PMID 2002065, PMID 9205837, PMID 3042771, PMID 7610040, PMID 3003065, PMID 8195097, PMID 9097040, PMID 2846511, PMID 8940025